CDP-diacylglycerol biosynthesis III in an organism or community that the file does not name
Subsystem of GCA_000011065.1 (dienerlab/2026_strain_course), a genome-scale metabolic model of an organism or community that the file does not name. It holds 15 reactions and 1 gene.

1. CTP:phosphatidate cytidyltransferase, EC 2.7.7.41
   CTP + 1,2-diacyl-sn-glycerol 3-phosphate ⇌ H+ + PPi + CDP-diacylglycerol  (cytosol)
   Genes: AE015928_1_4581

2. CDP-diacylglycerol synthetase (n-C12:0), EC 2.7.7.41
   CTP + 1,2-didodecanoyl-sn-glycerol 3-phosphate → H+ + PPi + CDP-1,2-didodecanoylglycerol  (cytosol)
   Genes: AE015928_1_4581

3. CDP-diacylglycerol synthetase (n-C14:0), EC 2.7.7.41
   CTP + 1,2-ditetradecanoyl-sn-glycerol 3-phosphate → H+ + PPi + CDP-1,2-ditetradecanoylglycerol  (cytosol)
   Genes: AE015928_1_4581

4. CDP-diacylglycerol synthetase (n-C14:1), EC 2.7.7.41
   CTP + 1,2-ditetradec-7-enoyl-sn-glycerol 3-phosphate → H+ + PPi + CDP-1,2-ditetradec-7-enoylglycerol  (cytosol)
   Genes: AE015928_1_4581

5. CDP-diacylglycerol synthetase (n-C16:0), EC 2.7.7.41
   CTP + 1,2-dihexadecanoyl-sn-glycerol 3-phosphate → H+ + PPi + CDP-1,2-dihexadecanoylglycerol  (cytosol)
   Genes: AE015928_1_4581

6. CDP-diacylglycerol synthetase (n-C16:1), EC 2.7.7.41
   CTP + 1,2-dihexadec-9-enoyl-sn-glycerol 3-phosphate → H+ + PPi + CDP-1,2-dihexadec-9-enoylglycerol  (cytosol)
   Genes: AE015928_1_4581

7. CDP-diacylglycerol synthetase (n-C18:0), EC 2.7.7.41
   CTP + 1,2-dioctadecanoyl-sn-glycerol 3-phosphate → H+ + PPi + CDP-1,2-dioctadecanoylglycerol  (cytosol)
   Genes: AE015928_1_4581

8. CDP-diacylglycerol synthetase (n-C18:1), EC 2.7.7.41
   CTP + 1,2-dioctadec-11-enoyl-sn-glycerol 3-phosphate → H+ + PPi + CDP-1,2-dioctadec-11-enoylglycerol  (cytosol)
   Genes: AE015928_1_4581

9. isoheptadecanoyl-phosphatidate cytidylyltransferase, EC 2.7.7.41
   CTP + 1,2-diisoheptadecanoyl-sn-glycerol 3-phosphate ⇌ H+ + PPi + CDP-1,2-diisoheptadecanoylglycerol  (cytosol)
   Genes: AE015928_1_4581

10. anteisoheptadecanoyl-phosphatidate cytidylyltransferase, EC 2.7.7.41
   CTP + 1,2-dianteisoheptadecanoyl-sn-glycerol 3-phosphate ⇌ H+ + PPi + CDP-1,2-dianteisoheptadecanoylglycerol  (cytosol)
   Genes: AE015928_1_4581

11. isotetradecanoyl-phosphatidate cytidylyltransferase, EC 2.7.7.41
   CTP + 1,2-diisotetradecanoyl-sn-glycerol 3-phosphate ⇌ H+ + PPi + CDP-1,2-diisotetradecanoylglycerol  (cytosol)
   Genes: AE015928_1_4581

12. isopentadecanoyl-phosphatidate cytidylyltransferase, EC 2.7.7.41
   CTP + 1,2-diisopentadecanoyl-sn-glycerol 3-phosphate ⇌ H+ + PPi + CDP-1,2-diisopentadecanoylglycerol  (cytosol)
   Genes: AE015928_1_4581

13. anteisopentadecanoyl-phosphatidate cytidylyltransferase, EC 2.7.7.41
   CTP + 1,2-dianteisopentadecanoyl-sn-glycerol 3-phosphate ⇌ H+ + PPi + CDP-1,2-dianteisopentadecanoylglycerol  (cytosol)
   Genes: AE015928_1_4581

14. isohexadecanoyl-phosphatidate cytidylyltransferase, EC 2.7.7.41
   CTP + 1,2-diisohexadecanoyl-sn-glycerol 3-phosphate ⇌ H+ + PPi + CDP-1,2-diisohexadecanoylglycerol  (cytosol)
   Genes: AE015928_1_4581

15. CDP-2-O-(3'-hydroxy)geranyl-3-O-geranyl-sn-glycerol synthase, EC 2.7.7.41
   CTP + 2-O-(3’-hydroxy)geranyl-3-O-geranyl-sn-glycerol → PPi + CDP-2-O-(3’-hydroxy)geranyl-3-O-geranyl-sn-glycerol  (cytosol)
   Genes: AE015928_1_4581